A KEGG organism pathway
Organism: Candidatus Nitrospira neomarina (Prokaryotes > Bacteria > Nitrospirota > Nitrospira)
The steps and any description are KEGG's general ones. This genome's genes are matched to them by orthology.
Only part of this genome's gene assignments is listed here.

Reaction sequence 1
Step 1: beta-D-Glucose 6-phosphate => D-Glucono-1,5-lactone 6-phosphate. beta-D-Glucose 6-phosphate + NADP+ <=> D-Glucono-1,5-lactone 6-phosphate + NADPH + H+ (R02736, EC 1.1.1.363, 1.1.1.49). Catalysed by glucose-6-phosphate 1-dehydrogenase: PQG83_02585, zwf (PQG83_05335), zwf (PQG83_07695), zwf (PQG83_19630). Alternatively: beta-D-Glucose 6-phosphate + NAD+ <=> D-Glucono-1,5-lactone 6-phosphate + NADH + H+ (R10907, EC 1.1.1.363). Catalysed by glucose-6-phosphate 1-dehydrogenase: PQG83_02585, zwf.
Step 2: D-Glucono-1,5-lactone 6-phosphate => 6-Phospho-D-gluconate. D-Glucono-1,5-lactone 6-phosphate + H2O <=> 6-Phospho-D-gluconate (R02035, EC 3.1.1.31). Catalysed by 6-phosphogluconolactonase: pgl (PQG83_12855).
Step 3: 6-Phospho-D-gluconate => D-Ribulose 5-phosphate. 6-Phospho-D-gluconate + NADP+ <=> D-Ribulose 5-phosphate + CO2 + NADPH + H+ (R01528, EC 1.1.1.44). Catalysed by 6-phosphogluconate dehydrogenase: gnd (PQG83_04080), gnd (PQG83_19635). Alternatively: 6-Phospho-D-gluconate + NAD+ <=> D-Ribulose 5-phosphate + CO2 + NADH + H+ (R10221, EC 1.1.1.343). Catalysed by 6-phosphogluconate dehydrogenase: gnd.
Step 4: D-Ribulose 5-phosphate <=> D-Xylulose 5-phosphate (R01529, EC 5.1.3.1). Catalysed by ribulose-phosphate 3-epimerase: rpe (PQG83_15725).
Step 5: From the product of step 3: D-Ribulose 5-phosphate <=> D-Ribose 5-phosphate. D-Ribose 5-phosphate <=> D-Ribulose 5-phosphate (R01056, EC 5.3.1.6). Catalysed by ribose 5-phosphate isomerase A: rpiA (PQG83_17185); ribose 5-phosphate isomerase B: PQG83_01885.
Step 6: D-Ribose 5-phosphate + D-Xylulose 5-phosphate <=> Sedoheptulose 7-phosphate + D-Glyceraldehyde 3-phosphate. Sedoheptulose 7-phosphate + D-Glyceraldehyde 3-phosphate <=> D-Ribose 5-phosphate + D-Xylulose 5-phosphate (R01641, EC 2.2.1.1). Catalysed by transketolase: PQG83_03495, PQG83_03500, PQG83_03780, tkt (PQG83_04085), tkt (PQG83_19620).
Step 7: Sedoheptulose 7-phosphate + D-Glyceraldehyde 3-phosphate <=> D-Erythrose 4-phosphate + D-Fructose 6-phosphate (R08575, EC 2.2.1.2). Catalysed by transaldolase: PQG83_05895, PQG83_12670, fsa (PQG83_12865); transaldolase / glucose-6-phosphate isomerase: PQG83_19625.
Step 8: D-Erythrose 4-phosphate + D-Xylulose 5-phosphate <=> D-Fructose 6-phosphate + D-Glyceraldehyde 3-phosphate. D-Fructose 6-phosphate + D-Glyceraldehyde 3-phosphate <=> D-Erythrose 4-phosphate + D-Xylulose 5-phosphate (R01067, EC 2.2.1.1). Catalysed by transketolase: PQG83_03495, PQG83_03500, PQG83_03780, tkt.
Step 9: D-Fructose 6-phosphate <=> alpha-D-Glucose 6-phosphate. alpha-D-Glucose 6-phosphate <=> D-Fructose 6-phosphate (R13199, EC 5.3.1.9). Catalysed by glucose-6-phosphate isomerase: pgi (PQG83_04005); transaldolase / glucose-6-phosphate isomerase: PQG83_19625.
Step 10: alpha-D-Glucose 6-phosphate <=> beta-D-Glucose 6-phosphate (R02739, EC 5.3.1.9). Catalysed by glucose-6-phosphate isomerase: pgi; transaldolase / glucose-6-phosphate isomerase: PQG83_19625.

Reaction sequence 2
Step 1: alpha-D-Glucose => alpha-D-Glucose 6-phosphate. ATP + alpha-D-Glucose <=> ADP + alpha-D-Glucose 6-phosphate (R01786, EC 2.7.1.2). Catalysed by glucokinase: glk (PQG83_17190). Alternatively: Polyphosphate + alpha-D-Glucose <=> Polyphosphate + alpha-D-Glucose 6-phosphate (R02189, EC 2.7.1.63). Catalysed by polyphosphate glucokinase: PQG83_12025.
Step 2: alpha-D-Glucose 6-phosphate <=> D-Fructose 6-phosphate. Reaction R13199 (pgi, PQG83_19625), as in step 9 of reaction sequence 1.
Step 3: D-Fructose 6-phosphate => D-Fructose 1,6-bisphosphate. ATP + D-Fructose 6-phosphate <=> ADP + D-Fructose 1,6-bisphosphate (R00756, EC 2.7.1.11). Catalysed by ATP-dependent phosphofructokinase / diphosphate-dependent phosphofructokinase: pfp (PQG83_00055).
Step 4: D-Fructose 1,6-bisphosphate <=> Glycerone phosphate + D-Glyceraldehyde 3-phosphate (R01068, EC 4.1.2.13). Catalysed by fructose 1,6-bisphosphate aldolase/phosphatase: fbp (PQG83_00615); fructose-bisphosphate aldolase, class I: PQG83_03865.
Step 5: Glycerone phosphate <=> D-Glyceraldehyde 3-phosphate. D-Glyceraldehyde 3-phosphate <=> Glycerone phosphate (R01015, EC 5.3.1.1). Catalysed by triosephosphate isomerase (TIM): tpiA (PQG83_18925).
Step 6: D-Glyceraldehyde 3-phosphate <=> 3-Phospho-D-glyceroyl phosphate. D-Glyceraldehyde 3-phosphate + Orthophosphate + NAD+ <=> 3-Phospho-D-glyceroyl phosphate + NADH + H+ (R01061, EC 1.2.1.12). Catalysed by glyceraldehyde 3-phosphate dehydrogenase (phosphorylating): gap (PQG83_18935).
Step 7: 3-Phospho-D-glyceroyl phosphate <=> 3-Phospho-D-glycerate. ATP + 3-Phospho-D-glycerate <=> ADP + 3-Phospho-D-glyceroyl phosphate (R01512, EC 2.7.2.3). Catalysed by phosphoglycerate kinase: PQG83_18930.
Step 8: 3-Phospho-D-glycerate <=> 2-Phospho-D-glycerate. 2-Phospho-D-glycerate <=> 3-Phospho-D-glycerate (R01518, EC 5.4.2.11, 5.4.2.12). Catalysed by 2,3-bisphosphoglycerate-dependent phosphoglycerate mutase: PQG83_11535, PQG83_14970; 2,3-bisphosphoglycerate-independent phosphoglycerate mutase: PQG83_05135, PQG83_12405.
Step 9: 2-Phospho-D-glycerate <=> Phosphoenolpyruvate. 2-Phospho-D-glycerate <=> Phosphoenolpyruvate + H2O (R00658, EC 4.2.1.11). Catalysed by enolase 1/2/3: PQG83_05140, eno (PQG83_05970).
Step 10: Phosphoenolpyruvate => Pyruvate. ATP + Pyruvate <=> ADP + Phosphoenolpyruvate (R00200, EC 2.7.1.40). Catalysed by pyruvate kinase: pyk (PQG83_16310), pyk (PQG83_19255).

Reaction sequence 3 (genes listed for only part of it)
Step 1: Oxaloacetate + Propanoyl-CoA <=> 2-Methylcitrate. 2-Methylcitrate + CoA <=> Propanoyl-CoA + Oxaloacetate + H2O (R00931, EC 2.3.3.5). Catalysed by 2-methylcitrate synthase: PQG83_04740, PQG83_08970.
Step 2: 2-Methylcitrate => 2-Methyl-trans-aconitate. Reaction R11263.
Step 3: 2-Methyl-trans-aconitate => (Z)-But-2-ene-1,2,3-tricarboxylate. Reaction R11264.
Alternative to steps 2-3: 2-Methylcitrate => (Z)-But-2-ene-1,2,3-tricarboxylate. 2-Methylcitrate <=> (Z)-But-2-ene-1,2,3-tricarboxylate + H2O (R04424, EC 4.2.1.79). Catalysed by 2-methylcitrate dehydratase: PQG83_04730.
Step 4: (Z)-But-2-ene-1,2,3-tricarboxylate <=> (2S,3R)-3-Hydroxybutane-1,2,3-tricarboxylate. (2S,3R)-3-Hydroxybutane-1,2,3-tricarboxylate <=> (Z)-But-2-ene-1,2,3-tricarboxylate + H2O (R04425, EC 4.2.1.99). Catalysed by aconitate hydratase A / 2-methylisocitrate dehydratase: PQG83_13710.
Step 5: (2S,3R)-3-Hydroxybutane-1,2,3-tricarboxylate <=> Succinate. (2S,3R)-3-Hydroxybutane-1,2,3-tricarboxylate <=> Pyruvate + Succinate (R00409, EC 4.1.3.30). Catalysed by methylisocitrate lyase: prpB (PQG83_04735), PQG83_05145.
Step 6: Succinate <=> Fumarate. Quinone + Succinate <=> Hydroquinone + Fumarate (R02164, EC 1.3.5.1). Catalysed by succinate dehydrogenase flavoprotein subunit: PQG83_08975; succinate dehydrogenase iron-sulfur subunit: sdhB (PQG83_08980); succinate dehydrogenase cytochrome b subunit: PQG83_08985.
Step 7: Fumarate <=> (S)-Malate. (S)-Malate <=> Fumarate + H2O (R01082, EC 4.2.1.2). Catalysed by fumarate hydratase, class I: PQG83_08415; fumarate hydratase, class II: fumC (PQG83_12810).
Step 8: (S)-Malate <=> Oxaloacetate. (S)-Malate + NAD+ <=> Oxaloacetate + NADH + H+ (R00342, EC 1.1.1.37). Catalysed by malate dehydrogenase: mdh (PQG83_12575).

Reaction sequence 4
Step 1: Glycine + Lipoylprotein <=> [Protein]-S8-aminomethyldihydrolipoyllysine + CO2 (R03425, EC 1.4.4.2). Catalysed by glycine cleavage system P protein (glycine dehydrogenase): gcvP (PQG83_14355).
Step 2: [Protein]-S8-aminomethyldihydrolipoyllysine + Tetrahydrofolate <=> Dihydrolipoylprotein + 5,10-Methylenetetrahydrofolate + Ammonia (R04125, EC 2.1.2.10). Catalysed by glycine cleavage system T protein (aminomethyltransferase): gcvT (PQG83_14405).
Step 3: Dihydrolipoylprotein => Lipoylprotein. Dihydrolipoylprotein + NAD+ <=> Lipoylprotein + NADH + H+ (R03815, EC 1.8.1.4). Catalysed by dihydrolipoyl dehydrogenase: lpdA (PQG83_06640).
Step 4: From the substrate of step 2: Glycine + Tetrahydrofolate => Ammonia + 5,10-Methylenetetrahydrofolate. Glycine + Tetrahydrofolate + NAD+ <=> 5,10-Methylenetetrahydrofolate + Ammonia + CO2 + NADH + H+ (R01221, EC 1.4.1.27). Catalysed by glycine cleavage system P protein (glycine dehydrogenase): gcvP; dihydrolipoyl dehydrogenase: lpdA; glycine cleavage system T protein (aminomethyltransferase): gcvT; glycine cleavage system H protein: gcvH (PQG83_06645).

Reaction sequence 5
Step 1: 3-Phospho-D-glycerate => 3-Phosphonooxypyruvate. 3-Phospho-D-glycerate + NAD+ <=> 3-Phosphonooxypyruvate + NADH + H+ (R01513, EC 1.1.1.95). Catalysed by D-3-phosphoglycerate dehydrogenase / 2-oxoglutarate reductase: serA (PQG83_17380).
Step 2: 3-Phosphonooxypyruvate => O-Phospho-L-serine. O-Phospho-L-serine + 2-Oxoglutarate <=> 3-Phosphonooxypyruvate + L-Glutamate (R04173, EC 2.6.1.52). Catalysed by phosphoserine aminotransferase: serC (PQG83_17375).
Step 3: O-Phospho-L-serine => L-Serine. O-Phospho-L-serine + H2O <=> L-Serine + Orthophosphate (R00582, EC 3.1.3.3). Catalysed by phosphoserine / homoserine phosphotransferase: thrH (PQG83_13825).

Reaction sequence 6
Step 1: Oxaloacetate + Acetyl-CoA <=> Citrate. Citrate + CoA <=> Acetyl-CoA + H2O + Oxaloacetate (R00351, EC 2.3.3.3, 2.3.3.5). Catalysed by 2-methylcitrate synthase: PQG83_04740, PQG83_08970; citrate (Re)-synthase: PQG83_05115.
Step 2: Citrate => Isocitrate. Citrate <=> cis-Aconitate + H2O (R01325, EC 4.2.1.3). Catalysed by aconitate hydratase A / 2-methylisocitrate dehydratase: PQG83_13710. Then: Isocitrate <=> cis-Aconitate + H2O (R01900, EC 4.2.1.3). Catalysed by aconitate hydratase A / 2-methylisocitrate dehydratase: PQG83_13710. Alternatively: Citrate <=> Isocitrate (R01324, EC 4.2.1.3). Catalysed by aconitate hydratase A / 2-methylisocitrate dehydratase: PQG83_13710.
Step 3: Isocitrate => 2-Oxoglutarate. Isocitrate + NADP+ <=> Oxalosuccinate + NADPH + H+ (R01899, EC 1.1.1.42). Catalysed by isocitrate dehydrogenase: PQG83_13730. Then: Oxalosuccinate <=> 2-Oxoglutarate + CO2 (R00268, EC 1.1.1.42). Catalysed by isocitrate dehydrogenase: PQG83_13730. Alternatively: Isocitrate + NADP+ <=> 2-Oxoglutarate + CO2 + NADPH + H+ (R00267, EC 1.1.1.42). Catalysed by isocitrate dehydrogenase: PQG83_13730.

Reaction sequence 7
Step 1: L-Serine => O-Acetyl-L-serine. L-Serine + Acetyl-CoA <=> O-Acetyl-L-serine + CoA (R00586, EC 2.3.1.30). Catalysed by serine O-acetyltransferase: cysE (PQG83_03860).
Step 2: O-Acetyl-L-serine + Hydrogen sulfide => L-Cysteine. O-Acetyl-L-serine + Hydrogen sulfide <=> L-Cysteine + Acetate (R00897, EC 2.5.1.47). Catalysed by cysteine synthase: cysK (PQG83_06730).

Reaction sequence 8 (genes listed for only part of it)
Step 1: CO2 + D-Ribulose 1,5-bisphosphate => 3-Phospho-D-glycerate. Reaction R00024.
Step 2: 3-Phospho-D-glycerate <=> 3-Phospho-D-glyceroyl phosphate. Reaction R01512 (PQG83_18930), as in step 7 of reaction sequence 2.
Step 3: 3-Phospho-D-glyceroyl phosphate <=> D-Glyceraldehyde 3-phosphate. Reaction R01061 (gap), as in step 6 of reaction sequence 2.
Step 4: D-Glyceraldehyde 3-phosphate <=> Glycerone phosphate. Reaction R01015 (tpiA), as in step 5 of reaction sequence 2.
Step 5: D-Glyceraldehyde 3-phosphate + Glycerone phosphate <=> D-Fructose 1,6-bisphosphate. Reaction R01068 (fbp, PQG83_03865), as in step 4 of reaction sequence 2.
Step 6: D-Fructose 1,6-bisphosphate => D-Fructose 6-phosphate. D-Fructose 1,6-bisphosphate + H2O <=> D-Fructose 6-phosphate + Orthophosphate (R00762, EC 3.1.3.11). Catalysed by fructose 1,6-bisphosphate aldolase/phosphatase: fbp; fructose-1,6-bisphosphatase I: fbp (PQG83_03840).
Step 7: D-Fructose 6-phosphate + D-Glyceraldehyde 3-phosphate <=> D-Erythrose 4-phosphate + D-Xylulose 5-phosphate. Reaction R01067 (PQG83_03495, PQG83_03500, PQG83_03780, tkt), as in step 8 of reaction sequence 1.
Step 8: D-Erythrose 4-phosphate + Glycerone phosphate => Sedoheptulose 1,7-bisphosphate. Sedoheptulose 1,7-bisphosphate <=> Glycerone phosphate + D-Erythrose 4-phosphate (R01829, EC 4.1.2.13). Catalysed by fructose-bisphosphate aldolase, class I: PQG83_03865.
Step 9: From the product of step 7: D-Erythrose 4-phosphate + D-Fructose 6-phosphate <=> Sedoheptulose 7-phosphate + D-Glyceraldehyde 3-phosphate. Reaction R08575 (PQG83_05895, PQG83_12670, fsa, PQG83_19625), as in step 7 of reaction sequence 1.
Step 10: From the product of step 8: Sedoheptulose 1,7-bisphosphate => Sedoheptulose 7-phosphate. Reaction R01845.
Step 11: Sedoheptulose 7-phosphate + D-Glyceraldehyde 3-phosphate <=> D-Ribose 5-phosphate + D-Xylulose 5-phosphate. Reaction R01641 (PQG83_03495, PQG83_03500, PQG83_03780, tkt), as in step 6 of reaction sequence 1.
Step 12: D-Ribose 5-phosphate <=> D-Ribulose 5-phosphate. Reaction R01056 (rpiA, PQG83_01885), as in step 5 of reaction sequence 1.
Step 13: From the product of step 11: D-Xylulose 5-phosphate <=> D-Ribulose 5-phosphate. Reaction R01529 (rpe), as in step 4 of reaction sequence 1.
Step 14: D-Ribulose 5-phosphate => D-Ribulose 1,5-bisphosphate. Reaction R01523.

Reaction sequence 9 (genes listed for only part of it)
Step 1: Acetyl-CoA <=> Pyruvate. 2 Reduced ferredoxin + Acetyl-CoA + CO2 + 2 H+ <=> 2 Oxidized ferredoxin + Pyruvate + CoA (R01196, EC 1.2.7.1). Catalysed by pyruvate ferredoxin oxidoreductase alpha subunit: PQG83_13515, PQG83_13785, porA (PQG83_20720); pyruvate ferredoxin oxidoreductase beta subunit: PQG83_13510, PQG83_13805, PQG83_20725; pyruvate ferredoxin oxidoreductase delta subunit: PQG83_13500; pyruvate ferredoxin oxidoreductase gamma subunit: PQG83_13505, PQG83_13800, PQG83_20715.
Step 2: Pyruvate => Phosphoenolpyruvate. ATP + Pyruvate + H2O <=> AMP + Phosphoenolpyruvate + Orthophosphate (R00199, EC 2.7.9.2). Catalysed by pyruvate, water dikinase: ppsA (PQG83_00230). Alternatively: ATP + Pyruvate + Orthophosphate <=> AMP + Phosphoenolpyruvate + Diphosphate (R00206, EC 2.7.9.1). Catalysed by pyruvate, orthophosphate dikinase: ppdK (PQG83_09280).
Step 3: Phosphoenolpyruvate => Oxaloacetate. Reaction R00345.
Alternative to steps 2-3: Pyruvate => Oxaloacetate. ATP + Pyruvate + HCO3- <=> ADP + Orthophosphate + Oxaloacetate (R00344, EC 6.4.1.1). Catalysed by pyruvate carboxylase subunit A: PQG83_04980; pyruvate carboxylase subunit B: oadA (PQG83_04975).
Step 4: Oxaloacetate <=> (S)-Malate. Reaction R00342 (mdh), as in step 8 of reaction sequence 3.
Step 5: (S)-Malate <=> Fumarate. Reaction R01082 (PQG83_08415, fumC), as in step 7 of reaction sequence 3.
Step 6: Fumarate <=> Succinate. Reaction R02164 (PQG83_08975, sdhB, PQG83_08985), as in step 6 of reaction sequence 3.
Step 7: Succinate <=> Succinyl-CoA. ATP + Succinate + CoA <=> ADP + Orthophosphate + Succinyl-CoA (R00405, EC 6.2.1.5). Catalysed by succinyl-CoA synthetase alpha subunit: sucD (PQG83_13690); succinyl-CoA synthetase beta subunit: sucC (PQG83_13695).
Step 8: Succinyl-CoA <=> 2-Oxoglutarate. Reaction R01197.
Step 9: 2-Oxoglutarate <=> Isocitrate. Reaction R00267 (PQG83_13730), as in step 3 of reaction sequence 6.
Step 10: Isocitrate => cis-Aconitate. Reaction R01900 (PQG83_13710), as in step 2 of reaction sequence 6.
Step 11: cis-Aconitate => Citrate. Reaction R01325 (PQG83_13710), as in step 2 of reaction sequence 6.
Step 12: Citrate => (3S)-Citryl-CoA. Reaction R01322.
Step 13: (3S)-Citryl-CoA => Oxaloacetate + Acetyl-CoA. Reaction R00354.
Alternative to steps 12-13: Citrate <=> Acetyl-CoA. ATP + Citrate + CoA <=> ADP + Orthophosphate + Acetyl-CoA + Oxaloacetate (R00352, EC 2.3.3.8). Catalysed by ATP-citrate lyase alpha-subunit: PQG83_13715; ATP-citrate lyase beta-subunit: PQG83_13720.

Reaction sequence 10 (genes listed for only part of it)
Step 1: CO2 <=> CO. Reaction R07157.
Step 2: From the substrate of step 1: CO2 => Formate. Formate + NADP+ <=> CO2 + NADPH + H+ (R00134, EC 1.17.1.10). Catalysed by formate dehydrogenase (NADP+) alpha subunit: PQG83_16650, nuoG (PQG83_19995).
Step 3: Formate + Tetrahydrofolate => 10-Formyltetrahydrofolate. Tetrahydrofolate + Formate + ATP <=> ADP + Orthophosphate + 10-Formyltetrahydrofolate (R00943, EC 6.3.4.3). Catalysed by formate--tetrahydrofolate ligase: PQG83_18530.
Step 4: 10-Formyltetrahydrofolate => 5,10-Methenyltetrahydrofolate. 5,10-Methenyltetrahydrofolate + H2O <=> 10-Formyltetrahydrofolate + H+ (R01655, EC 3.5.4.9). Catalysed by methylenetetrahydrofolate dehydrogenase (NADP+) / methenyltetrahydrofolate cyclohydrolase: folD (PQG83_17965).
Step 5: 5,10-Methenyltetrahydrofolate => 5,10-Methylenetetrahydrofolate. 5,10-Methylenetetrahydrofolate + NADP+ <=> 5,10-Methenyltetrahydrofolate + NADPH (R01220, EC 1.5.1.5). Catalysed by methylenetetrahydrofolate dehydrogenase (NADP+) / methenyltetrahydrofolate cyclohydrolase: folD.
Step 6: 5,10-Methylenetetrahydrofolate => 5-Methyltetrahydrofolate. 5-Methyltetrahydrofolate + NAD+ <=> 5,10-Methylenetetrahydrofolate + NADH + H+ (R07168, EC 1.5.1.54). Catalysed by methylenetetrahydrofolate reductase (NADH): metF (PQG83_04225).
Step 7: CO + 5-Methyltetrahydrofolate => Tetrahydrofolate + Acetyl-CoA. Reaction R02289 then R08433 or R10243.

Further reactions
Acetyl-CoA => Malonyl-CoA. ATP + Acetyl-CoA + HCO3- <=> ADP + Orthophosphate + Malonyl-CoA (R00742, EC 6.4.1.2). Catalysed by acetyl-CoA carboxylase, biotin carboxylase subunit: accC (PQG83_08240); acetyl-CoA carboxylase carboxyl transferase subunit alpha: PQG83_10560; acetyl-CoA carboxylase carboxyl transferase subunit beta: accD (PQG83_03085); acetyl-CoA carboxylase biotin carboxyl carrier protein: accB (PQG83_08245).
(S)-Methylmalonyl-CoA => (R)-Methylmalonyl-CoA. (R)-Methylmalonyl-CoA <=> (S)-Methylmalonyl-CoA (R02765, EC 5.1.99.1). Catalysed by methylmalonyl-CoA/ethylmalonyl-CoA epimerase: PQG83_09910.
(R)-Methylmalonyl-CoA <=> Succinyl-CoA (R00833, EC 5.4.99.2). Catalysed by methylmalonyl-CoA mutase, N-terminal domain: PQG83_04670.
Acetoacetyl-CoA <=> Acetyl-CoA. 2 Acetyl-CoA <=> CoA + Acetoacetyl-CoA (R00238, EC 2.3.1.9). Catalysed by acetyl-CoA C-acetyltransferase: PQG83_04655, PQG83_04680.
(2S)-Ethylmalonyl-CoA <=> (2R)-Ethylmalonyl-CoA (R09979, EC 5.1.99.1). Catalysed by methylmalonyl-CoA/ethylmalonyl-CoA epimerase: PQG83_09910.
Hydrogen peroxide => Oxygen. 2 Hydrogen peroxide <=> Oxygen + 2 H2O (R00009, EC 1.11.1.6). Catalysed by catalase: PQG83_02360.
Glycine => L-Serine. 5,10-Methylenetetrahydrofolate + Glycine + H2O <=> Tetrahydrofolate + L-Serine (R00945, EC 2.1.2.1). Catalysed by glycine hydroxymethyltransferase: PQG83_01320.
D-Glycerate => 2-Phospho-D-glycerate. D-Glycerate + ATP <=> 2-Phospho-D-glycerate + ADP (R08572, EC 2.7.1.165). Catalysed by glycerate 2-kinase: PQG83_12880.
(S)-Malate <=> Pyruvate. (S)-Malate + NAD+ <=> Pyruvate + CO2 + NADH + H+ (R00214, EC 1.1.1.38). Catalysed by malate dehydrogenase (oxaloacetate-decarboxylating): PQG83_20405.
Acetate <=> Acetyl phosphate. ATP + Acetate <=> ADP + Acetyl phosphate (R00315, EC 2.7.2.1). Catalysed by acetate kinase: PQG83_12185.
Acetate => Acetyl-CoA. ATP + Acetate + CoA <=> AMP + Diphosphate + Acetyl-CoA (R00235, EC 6.2.1.1). Catalysed by acetyl-CoA synthetase: acs (PQG83_05765).
D-Ribose 5-phosphate <=> 5-Phospho-alpha-D-ribose 1-diphosphate. ATP + D-Ribose 5-phosphate <=> AMP + 5-Phospho-alpha-D-ribose 1-diphosphate (R01049, EC 2.7.6.1). Catalysed by ribose-phosphate pyrophosphokinase: PQG83_17875.
2-Oxoglutarate <=> L-Glutamate. L-Glutamate + NADP+ + H2O <=> 2-Oxoglutarate + Ammonia + NADPH + H+ (R00248, EC 1.4.1.3). Catalysed by glutamate dehydrogenase (NAD(P)+): PQG83_03870, PQG83_07870, PQG83_15295.
Pyruvate => Acetyl-CoA. Pyruvate + CoA + NAD+ <=> Acetyl-CoA + CO2 + NADH + H+ (R00209, EC 1.2.1.104). Catalysed by pyruvate dehydrogenase E1 component subunit alpha: pdhA (PQG83_10275); pyruvate dehydrogenase E1 component subunit beta: PQG83_10270; dihydrolipoyl dehydrogenase: lpdA; pyruvate dehydrogenase E2 component (dihydrolipoyllysine-residue acetyltransferase): PQG83_10265.
(S)-3-Hydroxybutanoyl-CoA <=> Acetoacetyl-CoA. (S)-3-Hydroxybutanoyl-CoA + NADP+ <=> Acetoacetyl-CoA + NADPH + H+ (R01976, EC 1.1.1.157). Catalysed by 3-hydroxybutyryl-CoA dehydrogenase: PQG83_04675.
2-Oxoglutarate => Succinyl-CoA. 2-Oxoglutarate + CoA + NAD+ <=> Succinyl-CoA + CO2 + NADH + H+ (R08549, EC 1.2.1.105). Catalysed by dihydrolipoyl dehydrogenase: lpdA.
alpha-D-Glucose 6-phosphate <=> beta-D-Fructose 6-phosphate (R02740, EC 5.3.1.9). Catalysed by glucose-6-phosphate isomerase: pgi; transaldolase / glucose-6-phosphate isomerase: PQG83_19625.
D-Gluconic acid => 6-Phospho-D-gluconate. ATP + D-Gluconic acid <=> ADP + 6-Phospho-D-gluconate (R01737, EC 2.7.1.12). Catalysed by gluconokinase: PQG83_10510.
Formaldehyde => Formate. Formaldehyde + NAD+ + H2O <=> Formate + NADH + H+ (R00604, EC 1.2.1.46). Catalysed by glutathione-independent formaldehyde dehydrogenase: PQG83_10500.
D-Glucono-1,5-lactone => D-Gluconic acid. D-Glucono-1,5-lactone + H2O <=> D-Gluconic acid (R01519, EC 3.1.1.17). Catalysed by gluconolactonase: PQG83_10380, PQG83_10385.

Other genes on the map
PQG83_10315: glucose 1-dehydrogenase [K22969; EC 1.1.1.47]

Name of this pathway: Carbon metabolism - Candidatus Nitrospira neomarina
KEGG pathway nneo01200
Class: Pathway map

Carbon metabolism is the most basic aspect of life. This map presents an overall view of central carbon metabolism, where the number of carbons is shown for each compound denoted by a circle, excluding a cofactor (CoA, CoM, THF, or THMPT) that is replaced by an asterisk. The map contains carbon utilization pathways of glycolysis (map00010), pentose phosphate pathway (map00030), and citrate cycle (map00020), and six known carbon fixation pathways (map00710 and map00720) as well as some pathways of methane metabolism (map00680). The six carbon fixation pathways are: (1) reductive pentose phosphate cycle (Calvin cycle) in plants and cyanobacteria that perform oxygenic photosynthesis, (2) reductive citrate cycle in photosynthetic green sulfur bacteria and some chemolithoautotrophs, (3) 3-hydroxypropionate bi-cycle in photosynthetic green nonsulfur bacteria, two variants of 4-hydroxybutyrate pathways in Crenarchaeota called (4) hydroxypropionate-hydroxybutyrate cycle and (5) dicarboxylate-hydroxybutyrate cycle, and (6) reductive acetyl-CoA pathway in methanogenic bacteria.

Modules complete in this genome
Serine biosynthesis, glycerate-3P => serine (M00020)
Cysteine biosynthesis, serine => cysteine (M00021)
Citrate cycle, first carbon oxidation, oxaloacetate => 2-oxoglutarate (M00010)
Glycolysis, core module involving three-carbon compounds (M00002)
Pentose phosphate pathway (Pentose phosphate cycle) (M00004)
PRPP biosynthesis, ribose-5P => PRPP (M00005)
Pentose phosphate pathway, oxidative phase, glucose-6P => ribulose-5P (M00006)
Glycolysis (Embden-Meyerhof pathway), glucose => pyruvate (M00001)
Pentose phosphate pathway, non-oxidative phase, fructose-6P => ribose-5P (M00007)
Glycine cleavage system (M00621)
Pyruvate oxidation, pyruvate => acetyl-CoA (M00307)
Methylcitrate cycle (M00982)
